Bacteroides sp. 3_2_5 (cgj-tang/MAMBO_MCMC_run): Threonine and Lysine Metabolism
Organism: Bacteroides sp.
10 reactions and 11 genes.
The model file names no subsystems; reactions are grouped by the subsystem or pathway that their identifiers have in BiGG, VMH, KEGG or MetaCyc, so a group may be only a fragment of its pathway.

1. L-2-amino-3-oxobutanoate decarboxylation (spontaneous) (AOBUTDs), EC 1.1.1.381
   L-2-amino-3-oxobutanoic acid + H+ => ammonioacetone + CO2  (cytosol)

2. diaminopimelate epimerase (DAPE), EC 5.1.1.7
   LL-2,6-Diaminoheptanedioate <=> meso-2,6-Diaminoheptanedioate  (cytosol)
   Genes: 457392.3.peg.3967 [g223]

3. diaminopimelate decarboxylase (DAPDC), EC 4.1.1.20
   meso-2,6-Diaminoheptanedioate + H+ => CO2 + L-lysinium(1+)  (cytosol)
   Genes: 457392.3.peg.1741 [g222]

4. Lysine 2,3-aminomutase (EC 5.4.3.2) (LYSAM)
   L-lysinium(1+) <=> (3S)-3,6-Diaminohexanoate  (cytosol)
   Genes: 0000000.0.peg.2864 [g445]

5. homoserine dehydrogenase (NADPH) (HSDy), EC 1.1.1.3
   L-homoserine + NADP+ <=> L-Aspartate 4-semialdehyde + H+ + NADPH  (cytosol)
   Genes: 457392.3.peg.562 [g139]

6. aspartate-semialdehyde dehydrogenase (ASAD), EC 1.2.1.11
   L-Aspartate 4-semialdehyde + NADP+ + phosphate <=> 4-Phospho-L-aspartate + H+ + NADPH  (cytosol)
   Genes: 457392.3.peg.713 [g132]

7. dihydrodipicolinate synthase (DHDPS), EC 4.3.3.7
   L-Aspartate 4-semialdehyde + pyruvate => 2,3-Dihydrodipicolinate + 2 H2O + H+  (cytosol)
   Genes: 457392.3.peg.2557 [g236] or 457392.3.peg.3258 [g237]

8. dihydrodipicolinate reductase (NADPH) (DHDPRy), EC 1.3.1.26
   2,3-Dihydrodipicolinate + H+ + NADPH => NADP+ + 2,3,4,5-Tetrahydrodipicolinate  (cytosol)
   Genes: 457392.3.peg.985 [g235]

9. homoserine kinase (HSK), EC 2.7.1.39
   ATP + L-homoserine => ADP + H+ + O-phosphonato-L-homoserine(2-)  (cytosol)
   Genes: 457392.3.peg.4023 [g393] or 457392.3.peg.561 [g394]

10. threonine synthase (THRS), EC 4.2.3.1
   H2O + O-phosphonato-L-homoserine(2-) => phosphate + L-threonine  (cytosol)
   Genes: 457392.3.peg.560 [g671]

Genes: 457392.3.peg.713, 457392.3.peg.1741, 457392.3.peg.3967, 457392.3.peg.985, 457392.3.peg.2557, 457392.3.peg.3258, 457392.3.peg.562, 457392.3.peg.4023, 457392.3.peg.561, 0000000.0.peg.2864, 457392.3.peg.560